A KEGG organism pathway
Organism: Sphingorhabdus lutea (Prokaryotes > Bacteria > Alphaproteobacteria > Sphingorhabdus) (part 3 of 3)
Projected from a reference pathway through KEGG orthologs, so not all of it need apply to this organism.

Further reactions:
  L-Glutamate 5-semialdehyde <=> L-Glutamyl 5-phosphate. L-Glutamate 5-semialdehyde + Orthophosphate + NADP+ <=> L-Glutamyl 5-phosphate + NADPH + H+ (R03313, EC 1.2.1.41). Catalysed by glutamate-5-semialdehyde dehydrogenase: LPB140_10145.
  N-Acetyl-L-glutamate 5-semialdehyde <=> N-Acetyl-L-glutamate 5-phosphate. N-Acetyl-L-glutamate 5-semialdehyde + Orthophosphate + NADP+ <=> N-Acetyl-L-glutamate 5-phosphate + NADPH + H+ (R03443, EC 1.2.1.38). Catalysed by N-acetyl-gamma-glutamyl-phosphate reductase: LPB140_10210.
  L-Ornithine <=> Putrescine. L-Ornithine <=> Putrescine + CO2 (R00670, EC 4.1.1.17). Catalysed by ornithine decarboxylase: LPB140_07375.
  sn-Glycerol 3-phosphate <=> Glycerone phosphate. sn-Glycerol 3-phosphate + NAD+ <=> Glycerone phosphate + NADH + H+ (R00842, EC 1.1.1.94). Catalysed by glycerol-3-phosphate dehydrogenase (NAD(P)+): LPB140_00065.
  sn-Glycerol 3-phosphate <=> Glycerone phosphate. sn-Glycerol 3-phosphate + NADP+ <=> Glycerone phosphate + NADPH + H+ (R00844, EC 1.1.1.94). Catalysed by glycerol-3-phosphate dehydrogenase (NAD(P)+): LPB140_00065.
  sn-Glycerol 3-phosphate <=> Glycerone phosphate. sn-Glycerol 3-phosphate + FAD <=> Glycerone phosphate + FADH2 (R00848, EC 1.1.5.3). Catalysed by glycerol-3-phosphate dehydrogenase: LPB140_01255.
  sn-Glycerol 3-phosphate <=> 1-Acyl-sn-glycerol 3-phosphate. Acyl phosphate + sn-Glycerol 3-phosphate <=> 1-Acyl-sn-glycerol 3-phosphate + Orthophosphate (R12241, EC 2.3.1.275). Catalysed by acyl phosphate:glycerol-3-phosphate acyltransferase: LPB140_07405.
  D-Ribulose 5-phosphate <=> D-Xylulose 5-phosphate (R01529, EC 5.1.3.1). Catalysed by ribulose-phosphate 3-epimerase: LPB140_00705.
  2-Polyprenyl-6-methoxyphenol <=> 2-Polyprenyl-6-methoxy-1,4-benzoquinone. 2-Polyprenyl-6-methoxyphenol + Oxygen <=> 2-Polyprenyl-6-methoxy-1,4-benzoquinone + H2O (R08773, EC 1.14.13.-). Catalysed by 2-octaprenyl-6-methoxyphenol hydroxylase: LPB140_11225.
  2-Polyprenyl-6-methoxy-1,4-benzoquinone <=> 2-Polyprenyl-3-methyl-6-methoxy-1,4-benzoquinone. 2-Polyprenyl-6-methoxy-1,4-benzoquinone + S-Adenosyl-L-methionine <=> 2-Polyprenyl-3-methyl-6-methoxy-1,4-benzoquinone + S-Adenosyl-L-homocysteine (R08774). Catalysed by demethylmenaquinone methyltransferase / 2-methoxy-6-polyprenyl-1,4-benzoquinol methylase: ubiE.
  2-Polyprenyl-3-methyl-6-methoxy-1,4-benzoquinone <=> 2-Polyprenyl-3-methyl-5-hydroxy-6-methoxy-1,4-benzoquinone. 2-Polyprenyl-3-methyl-6-methoxy-1,4-benzoquinone + Reduced acceptor + Oxygen <=> 2-Polyprenyl-3-methyl-5-hydroxy-6-methoxy-1,4-benzoquinone + Acceptor + H2O (R08775, EC 1.14.13.-). Catalysed by 3-demethoxyubiquinol 3-hydroxylase: LPB140_06360.
  D-Fructose 1,6-bisphosphate <=> Glycerone phosphate + D-Glyceraldehyde 3-phosphate (R01068, EC 4.1.2.13). Catalysed by fructose-bisphosphate aldolase, class I: LPB140_07075.
  D-Glyceraldehyde 3-phosphate <=> Glycerone phosphate (R01015, EC 5.3.1.1). Catalysed by triosephosphate isomerase (TIM): LPB140_07260.
  D-Glyceraldehyde 3-phosphate <=> 3-Phospho-D-glyceroyl phosphate. D-Glyceraldehyde 3-phosphate + Orthophosphate + NAD+ <=> 3-Phospho-D-glyceroyl phosphate + NADH + H+ (R01061, EC 1.2.1.12). Catalysed by glyceraldehyde 3-phosphate dehydrogenase (phosphorylating): LPB140_07065.
  D-Glyceraldehyde 3-phosphate + D-Fructose 6-phosphate <=> D-Erythrose 4-phosphate + D-Xylulose 5-phosphate. D-Fructose 6-phosphate + D-Glyceraldehyde 3-phosphate <=> D-Erythrose 4-phosphate + D-Xylulose 5-phosphate (R01067, EC 2.2.1.1). Catalysed by transketolase: LPB140_07060.
  D-Glyceraldehyde 3-phosphate + Sedoheptulose 7-phosphate <=> D-Xylulose 5-phosphate + D-Ribose 5-phosphate. Sedoheptulose 7-phosphate + D-Glyceraldehyde 3-phosphate <=> D-Ribose 5-phosphate + D-Xylulose 5-phosphate (R01641, EC 2.2.1.1). Catalysed by transketolase: LPB140_07060.
  D-Ribose 5-phosphate <=> 5-Phospho-alpha-D-ribose 1-diphosphate. ATP + D-Ribose 5-phosphate <=> AMP + 5-Phospho-alpha-D-ribose 1-diphosphate (R01049, EC 2.7.6.1). Catalysed by ribose-phosphate pyrophosphokinase: LPB140_02315.
  D-Ribose 5-phosphate <=> D-Ribulose 5-phosphate (R01056, EC 5.3.1.6). Catalysed by ribose 5-phosphate isomerase B: LPB140_08760.
  D-Glyceraldehyde 3-phosphate + Sedoheptulose 7-phosphate <=> D-Erythrose 4-phosphate + D-Fructose 6-phosphate. Sedoheptulose 7-phosphate + D-Glyceraldehyde 3-phosphate <=> D-Erythrose 4-phosphate + D-Fructose 6-phosphate (R08575, EC 2.2.1.2). Catalysed by transaldolase: LPB140_09745.
  D-Fructose 6-phosphate <=> D-Fructose 1,6-bisphosphate. D-Fructose 1,6-bisphosphate + H2O <=> D-Fructose 6-phosphate + Orthophosphate (R00762, EC 3.1.3.11). Catalysed by fructose-1,6-bisphosphatase II / sedoheptulose-1,7-bisphosphatase: LPB140_02450.
  2-Oxoadipate <=> Glutaryl-CoA. 2-Oxoadipate + CoA + NAD+ <=> Glutaryl-CoA + CO2 + NADH + H+ (R01933, EC 1.2.1.-). Catalysed by dihydrolipoyl dehydrogenase: LPB140_02955, LPB140_07610; 2-oxoglutarate dehydrogenase E2 component (dihydrolipoamide succinyltransferase): LPB140_02945.
  Glutaryl-CoA <=> Crotonoyl-CoA. Glutaryl-CoA + Electron-transferring flavoprotein <=> Crotonoyl-CoA + Reduced electron-transferring flavoprotein + CO2 (R02488, EC 1.3.8.6). Catalysed by glutaryl-CoA dehydrogenase: LPB140_04990.
  Indole <=> L-Tryptophan. L-Serine + Indole <=> L-Tryptophan + H2O (R00674, EC 4.2.1.20). Catalysed by tryptophan synthase alpha chain: LPB140_06755; tryptophan synthase beta chain: LPB140_06760.
  Agmatine <=> N-Carbamoylputrescine. Agmatine + H2O <=> N-Carbamoylputrescine + Ammonia (R01416, EC 3.5.3.12). Catalysed by agmatine deiminase: LPB140_08800.
  Agmatine <=> N1-[(S)-3-amino-3-carboxypropyl]agmatine. N1-[(S)-3-amino-3-carboxypropyl]agmatine + NADP+ + H2O <=> Agmatine + L-Aspartate 4-semialdehyde + NADPH + H+ (R13291, EC 1.5.1.55). Catalysed by carboxyaminopropylagmatine dehydrogenase: LPB140_07385.
  N1-[(S)-3-amino-3-carboxypropyl]agmatine <=> N1-(3-Aminopropyl)agmatine. N1-[(S)-3-amino-3-carboxypropyl]agmatine <=> N1-(3-Aminopropyl)agmatine + CO2 (R13284, EC 4.1.1.127). Catalysed by carboxyaminopropylagmatine decarboxylase: LPB140_07380.
  Propanoyl-CoA <=> (S)-Methylmalonyl-CoA. ATP + Propanoyl-CoA + HCO3- <=> ADP + Orthophosphate + (S)-Methylmalonyl-CoA (R01859, EC 6.4.1.3). Catalysed by propionyl-CoA carboxylase alpha subunit: LPB140_07475; propionyl-CoA carboxylase beta subunit: LPB140_07445.
  Prephenate <=> 3-(4-Hydroxyphenyl)pyruvate. Prephenate + NAD+ <=> 3-(4-Hydroxyphenyl)pyruvate + CO2 + NADH + H+ (R01728, EC 1.3.1.12). Catalysed by cyclohexadieny/prephenate dehydrogenase: LPB140_00105.
  Isocitrate <=> Oxalosuccinate. Isocitrate + NADP+ <=> Oxalosuccinate + NADPH + H+ (R01899, EC 1.1.1.42). Catalysed by isocitrate dehydrogenase: LPB140_08555.
  Oxalosuccinate <=> 2-Oxoglutarate. Oxalosuccinate <=> 2-Oxoglutarate + CO2 (R00268, EC 1.1.1.42). Catalysed by isocitrate dehydrogenase: LPB140_08555.
  (S)-Malate <=> Fumarate. (S)-Malate <=> Fumarate + H2O (R01082, EC 4.2.1.2). Catalysed by fumarate hydratase, class I: LPB140_11930.
  alpha-D-Glucose 6-phosphate <=> beta-D-Glucose 6-phosphate (R02739, EC 5.3.1.9). Catalysed by glucose-6-phosphate isomerase: LPB140_07435.
  beta-D-Glucose 6-phosphate <=> D-Glucono-1,5-lactone 6-phosphate. beta-D-Glucose 6-phosphate + NADP+ <=> D-Glucono-1,5-lactone 6-phosphate + NADPH + H+ (R02736, EC 1.1.1.363, 1.1.1.49). Catalysed by glucose-6-phosphate 1-dehydrogenase: LPB140_05505.
  D-Glucono-1,5-lactone 6-phosphate <=> 6-Phospho-D-gluconate. D-Glucono-1,5-lactone 6-phosphate + H2O <=> 6-Phospho-D-gluconate (R02035, EC 3.1.1.31). Catalysed by 6-phosphogluconolactonase: LPB140_05525.
  beta-D-Glucose 6-phosphate <=> D-Glucono-1,5-lactone 6-phosphate. beta-D-Glucose 6-phosphate + NAD+ <=> D-Glucono-1,5-lactone 6-phosphate + NADH + H+ (R10907, EC 1.1.1.363). Catalysed by glucose-6-phosphate 1-dehydrogenase: LPB140_05505.
  alpha-D-Glucose 6-phosphate <=> beta-D-Fructose 6-phosphate (R02740, EC 5.3.1.9). Catalysed by glucose-6-phosphate isomerase: LPB140_07435.
  alpha-D-Glucose 6-phosphate <=> D-Fructose 6-phosphate (R13199, EC 5.3.1.9). Catalysed by glucose-6-phosphate isomerase: LPB140_07435.
  D-Glucose 6-phosphate <=> D-Glucose. ATP + D-Glucose <=> ADP + D-Glucose 6-phosphate (R00299, EC 2.7.1.2). Catalysed by glucokinase: LPB140_05510, LPB140_05520.
  D-Glucono-1,5-lactone <=> D-Gluconic acid. D-Glucono-1,5-lactone + H2O <=> D-Gluconic acid (R01519, EC 3.1.1.17). Catalysed by gluconolactonase: LPB140_02625, LPB140_03445.
  D-Gluconic acid <=> 6-Phospho-D-gluconate. ATP + D-Gluconic acid <=> ADP + 6-Phospho-D-gluconate (R01737, EC 2.7.1.12). Catalysed by gluconokinase: LPB140_03050.
  D-Glucose 6-phosphate <=> D-Fructose 6-phosphate (R00771, EC 5.3.1.9). Catalysed by glucose-6-phosphate isomerase: LPB140_07435.
  1D-myo-Inositol 3-phosphate <=> myo-Inositol. 1D-myo-Inositol 3-phosphate + H2O <=> myo-Inositol + Orthophosphate (R01187, EC 3.1.3.25). Catalysed by myo-inositol-1(or 4)-monophosphatase: LPB140_00860, LPB140_07090.
  L-Homoserine <=> O-Succinyl-L-homoserine. Succinyl-CoA + L-Homoserine <=> CoA + O-Succinyl-L-homoserine (R01777, EC 2.3.1.46). Catalysed by homoserine O-acetyltransferase/O-succinyltransferase: LPB140_00095.
  Succinate <=> Succinyl-CoA. ATP + Succinate + CoA <=> ADP + Orthophosphate + Succinyl-CoA (R00405, EC 6.2.1.5). Catalysed by succinyl-CoA synthetase alpha subunit: LPB140_02930; succinyl-CoA synthetase beta subunit: LPB140_01985.
  Succinate <=> Fumarate. Quinone + Succinate <=> Hydroquinone + Fumarate (R02164, EC 1.3.5.1). Catalysed by succinate dehydrogenase flavoprotein subunit: LPB140_10030; succinate dehydrogenase iron-sulfur subunit: LPB140_02910; succinate dehydrogenase cytochrome b subunit: LPB140_10040; succinate dehydrogenase membrane anchor subunit: LPB140_10035.
  L-Threonine <=> Glycine. L-Threonine <=> Glycine + Acetaldehyde (R00751, EC 4.1.2.48). Catalysed by threonine aldolase: LPB140_05335.
  L-Threonine <=> 2-Oxobutanoate. L-Threonine <=> 2-Oxobutanoate + Ammonia (R00996, EC 4.3.1.19). Catalysed by threonine dehydratase: LPB140_07390, LPB140_10940.
  Links Echinenone and 3'-Hydroxyechinenone. Echinenone + 2 Reduced ferredoxin + H+ + Oxygen <=> 3'-Hydroxyechinenone + 2 Oxidized ferredoxin + H2O (R07561, EC 1.14.15.24). Catalysed by beta-carotene 3-hydroxylase: LPB140_02985.
  Links 3'-Hydroxyechinenone and Adonixanthin. 3'-Hydroxyechinenone + 2 Reduced ferredoxin + H+ + Oxygen <=> Adonixanthin + 2 Oxidized ferredoxin + H2O (R07569, EC 1.14.15.24). Catalysed by beta-carotene 3-hydroxylase: LPB140_02985.
  Echinenone <=> 3-Hydroxyechinenone. Echinenone + 2 Reduced ferredoxin + H+ + Oxygen <=> 3-Hydroxyechinenone + 2 Oxidized ferredoxin + H2O (R07562, EC 1.14.15.24). Catalysed by beta-carotene 3-hydroxylase: LPB140_02985.
  3-Hydroxyechinenone <=> Adonixanthin. 3-Hydroxyechinenone + 2 Reduced ferredoxin + H+ + Oxygen <=> Adonixanthin + 2 Oxidized ferredoxin + H2O (R07570, EC 1.14.15.24). Catalysed by beta-carotene 3-hydroxylase: LPB140_02985.
  Penicillin <=> Penicilloic acid. Penicillin + H2O <=> Penicilloic acid (R06363, EC 3.5.2.6). Catalysed by beta-lactamase class A: LPB140_02560, LPB140_04380.
  Fe-coproporphyrin III <=> Coproporphyrin III. Fe-coproporphyrin III + 2 H+ <=> Coproporphyrin III + Fe2+ (R11329, EC 4.99.1.9). Catalysed by protoporphyrin/coproporphyrin ferrochelatase: LPB140_04070.
  Aminofructose 6-phosphate <=> Iminoerythrose 4-phosphate. Aminofructose 6-phosphate + D-Ribose 5-phosphate <=> Iminoerythrose 4-phosphate + Sedoheptulose 7-phosphate (R06590, EC 2.2.1.1). Catalysed by transketolase: LPB140_07060.
  AMP <=> ADP. ATP + AMP <=> 2 ADP (R00127, EC 2.7.4.3). Catalysed by adenylate kinase: LPB140_11540.
  IMP <=> 1-(5'-Phosphoribosyl)-5-formamido-4-imidazolecarboxamide. IMP + H2O <=> 1-(5'-Phosphoribosyl)-5-formamido-4-imidazolecarboxamide (R01127, EC 3.5.4.10). Catalysed by phosphoribosylaminoimidazolecarboxamide formyltransferase / IMP cyclohydrolase: LPB140_00715.
  IMP <=> Xanthosine 5'-phosphate. IMP + NAD+ + H2O <=> Xanthosine 5'-phosphate + NADH + H+ (R01130, EC 1.1.1.205). Catalysed by IMP dehydrogenase: LPB140_08470.
  Xanthosine 5'-phosphate <=> Xanthosine. Xanthosine 5'-phosphate + H2O <=> Xanthosine + Orthophosphate (R02719, EC 3.1.3.5). Catalysed by 5'/3'-nucleotidase: LPB140_05550.
  L-Asparagine <=> L-Aspartate. L-Asparagine + H2O <=> L-Aspartate + Ammonia (R00485, EC 3.5.1.1). Catalysed by L-asparaginase: LPB140_04330; L-asparaginase / beta-aspartyl-peptidase: LPB140_12045.
  Sulfate <=> Adenylyl sulfate. ATP + Sulfate <=> Diphosphate + Adenylyl sulfate (R00529, EC 2.7.7.4). Catalysed by bifunctional enzyme CysN/CysC: LPB140_09330; sulfate adenylyltransferase subunit 2: LPB140_09325.
  L-Asparagine <=> L-Aspartate. ATP + L-Aspartate + L-Glutamine + H2O <=> AMP + Diphosphate + L-Asparagine + L-Glutamate (R00578, EC 6.3.5.4). Catalysed by asparagine synthase (glutamine-hydrolysing): LPB140_06260.
  N-Acetylornithine <=> L-Ornithine. N-Acetylornithine + H2O <=> Acetate + L-Ornithine (R00669, EC 3.5.1.16). Catalysed by acetylornithine deacetylase: LPB140_04350.
  Ethanol <=> Acetaldehyde. Ethanol + NAD+ <=> Acetaldehyde + NADH + H+ (R00754, EC 1.1.1.1). Catalysed by S-(hydroxymethyl)glutathione dehydrogenase / alcohol dehydrogenase: LPB140_04890, LPB140_05400.
  5-Phosphoribosylamine <=> 5-Phospho-alpha-D-ribose 1-diphosphate. 5-Phosphoribosylamine + Diphosphate + L-Glutamate <=> L-Glutamine + 5-Phospho-alpha-D-ribose 1-diphosphate + H2O (R01072, EC 2.4.2.14). Catalysed by amidophosphoribosyltransferase: LPB140_08425.
  L-Leucine <=> 4-Methyl-2-oxopentanoate. L-Leucine + H2O + NAD+ <=> 4-Methyl-2-oxopentanoate + Ammonia + NADH + H+ (R01088, EC 1.4.1.9). Catalysed by leucine dehydrogenase: LPB140_09145.
  L-Leucine <=> 4-Methyl-2-oxopentanoate. L-Leucine + 2-Oxoglutarate <=> 4-Methyl-2-oxopentanoate + L-Glutamate (R01090, EC 2.6.1.42). Catalysed by branched-chain amino acid aminotransferase: LPB140_04465.
  Butanoyl-CoA <=> Crotonoyl-CoA. Butanoyl-CoA + FAD <=> FADH2 + Crotonoyl-CoA (R01175, EC 1.3.8.7). Catalysed by acyl-CoA dehydrogenase: LPB140_04895, LPB140_07705, LPB140_11860.
  alpha-D-Glucose <=> beta-D-Glucose (R01602, EC 5.1.3.3). Catalysed by aldose 1-epimerase: LPB140_02410, LPB140_03575.
  beta-D-Glucose <=> beta-D-Glucose 6-phosphate. ATP + beta-D-Glucose <=> ADP + beta-D-Glucose 6-phosphate (R01600, EC 2.7.1.2). Catalysed by glucokinase: LPB140_05510, LPB140_05520.
  Apo-[acyl-carrier protein] <=> Acyl-carrier protein. CoA + Apo-[acyl-carrier protein] <=> Adenosine 3',5'-bisphosphate + Acyl-carrier protein (R01625, EC 2.7.8.7). Catalysed by holo-[acyl-carrier protein] synthase: LPB140_03815.
  alpha-D-Glucose <=> alpha-D-Glucose 6-phosphate. ATP + alpha-D-Glucose <=> ADP + alpha-D-Glucose 6-phosphate (R01786, EC 2.7.1.2). Catalysed by glucokinase: LPB140_05510, LPB140_05520.
  (S)-3-Hydroxybutanoyl-CoA <=> Acetoacetyl-CoA. (S)-3-Hydroxybutanoyl-CoA + NAD+ <=> Acetoacetyl-CoA + NADH + H+ (R01975, EC 1.1.1.35). Catalysed by 3-hydroxyacyl-CoA dehydrogenase / enoyl-CoA hydratase / 3-hydroxybutyryl-CoA epimerase: LPB140_11160.
  N-Acetylornithine <=> N-Acetyl-L-glutamate 5-semialdehyde. N-Acetylornithine + 2-Oxoglutarate <=> N-Acetyl-L-glutamate 5-semialdehyde + L-Glutamate (R02283, EC 2.6.1.11). Catalysed by acetylornithine/N-succinyldiaminopimelate aminotransferase: LPB140_04965.
  Prunasin <=> Mandelonitrile. Prunasin + H2O <=> Mandelonitrile + D-Glucose (R02558, EC 3.2.1.21). Catalysed by beta-glucosidase: LPB140_02400, LPB140_02510, LPB140_05390.
  Prunasin <=> Amygdalin. Prunasin + D-Glucose <=> Amygdalin + H2O (R02985, EC 3.2.1.21). Catalysed by beta-glucosidase: LPB140_02400, LPB140_02510, LPB140_05390.
  (S)-3-Hydroxybutanoyl-CoA <=> Crotonoyl-CoA. (S)-3-Hydroxybutanoyl-CoA <=> Crotonoyl-CoA + H2O (R03026, EC 4.2.1.17). Catalysed by enoyl-CoA hydratase: LPB140_10255; 3-hydroxyacyl-CoA dehydrogenase / enoyl-CoA hydratase / 3-hydroxybutyryl-CoA epimerase: LPB140_11160.
  (S)-2-Methylbutanoyl-CoA <=> 2-Methylbut-2-enoyl-CoA. (S)-2-Methylbutanoyl-CoA + Acceptor <=> 2-Methylbut-2-enoyl-CoA + Reduced acceptor (R03172, EC 1.3.8.7). Catalysed by acyl-CoA dehydrogenase: LPB140_04895, LPB140_07705, LPB140_11860.
  Links (S)-2-Methylbutanoyl-CoA and CoA. (S)-2-Methylbutanoyl-CoA + Enzyme N6-(dihydrolipoyl)lysine <=> CoA + [Dihydrolipoyllysine-residue (2-methylpropanoyl)transferase] S-(2-methylbutanoyl)dihydrolipoyllysine (R03174, EC 2.3.1.168). Catalysed by 2-oxoisovalerate dehydrogenase E2 component (dihydrolipoyl transacylase): LPB140_06990.
  5-Phosphoribosylamine <=> 5'-Phosphoribosylglycinamide. ATP + 5-Phosphoribosylamine + Glycine <=> ADP + Orthophosphate + 5'-Phosphoribosylglycinamide (R04144, EC 6.3.4.13). Catalysed by phosphoribosylamine---glycine ligase: LPB140_03735.
  5'-Phosphoribosylglycinamide <=> 5'-Phosphoribosyl-N-formylglycinamide. 10-Formyltetrahydrofolate + 5'-Phosphoribosylglycinamide <=> Tetrahydrofolate + 5'-Phosphoribosyl-N-formylglycinamide (R04325, EC 2.1.2.2). Catalysed by phosphoribosylglycinamide formyltransferase 1: LPB140_08660.
  5'-Phosphoribosyl-N-formylglycinamide <=> 2-(Formamido)-N1-(5'-phosphoribosyl)acetamidine. ATP + 5'-Phosphoribosyl-N-formylglycinamide + L-Glutamine + H2O <=> ADP + Orthophosphate + 2-(Formamido)-N1-(5'-phosphoribosyl)acetamidine + L-Glutamate (R04463, EC 6.3.5.3). Catalysed by phosphoribosylformylglycinamidine synthase subunit PurS: LPB140_06100; phosphoribosylformylglycinamidine synthase subunit PurQ / glutaminase: LPB140_06095; phosphoribosylformylglycinamidine synthase subunit PurL: LPB140_01385.
  2-(Formamido)-N1-(5'-phosphoribosyl)acetamidine <=> Aminoimidazole ribotide. ATP + 2-(Formamido)-N1-(5'-phosphoribosyl)acetamidine <=> ADP + Orthophosphate + Aminoimidazole ribotide (R04208, EC 6.3.3.1). Catalysed by phosphoribosylformylglycinamidine cyclo-ligase: LPB140_08655.
  Aminoimidazole ribotide <=> 5-Carboxyamino-1-(5-phospho-D-ribosyl)imidazole. ATP + Aminoimidazole ribotide + HCO3- <=> ADP + Orthophosphate + 5-Carboxyamino-1-(5-phospho-D-ribosyl)imidazole (R07404, EC 6.3.4.18). Catalysed by 5-(carboxyamino)imidazole ribonucleotide synthase: LPB140_01945.
  5-Carboxyamino-1-(5-phospho-D-ribosyl)imidazole <=> 1-(5-Phospho-D-ribosyl)-5-amino-4-imidazolecarboxylate (R07405, EC 5.4.99.18). Catalysed by 5-(carboxyamino)imidazole ribonucleotide mutase: LPB140_01950.
  1-(5-Phospho-D-ribosyl)-5-amino-4-imidazolecarboxylate <=> 1-(5'-Phosphoribosyl)-5-amino-4-(N-succinocarboxamide)-imidazole. ATP + 1-(5-Phospho-D-ribosyl)-5-amino-4-imidazolecarboxylate + L-Aspartate <=> ADP + Orthophosphate + 1-(5'-Phosphoribosyl)-5-amino-4-(N-succinocarboxamide)-imidazole (R04591, EC 6.3.2.6). Catalysed by phosphoribosylaminoimidazole-succinocarboxamide synthase: LPB140_06110.
  1-(5'-Phosphoribosyl)-5-amino-4-(N-succinocarboxamide)-imidazole <=> 1-(5'-Phosphoribosyl)-5-amino-4-imidazolecarboxamide. 1-(5'-Phosphoribosyl)-5-amino-4-(N-succinocarboxamide)-imidazole <=> Fumarate + 1-(5'-Phosphoribosyl)-5-amino-4-imidazolecarboxamide (R04559, EC 4.3.2.2). Catalysed by adenylosuccinate lyase: LPB140_06775.
  1-(5'-Phosphoribosyl)-5-amino-4-imidazolecarboxamide <=> 1-(5'-Phosphoribosyl)-5-formamido-4-imidazolecarboxamide. 10-Formyltetrahydrofolate + 1-(5'-Phosphoribosyl)-5-amino-4-imidazolecarboxamide <=> Tetrahydrofolate + 1-(5'-Phosphoribosyl)-5-formamido-4-imidazolecarboxamide (R04560, EC 2.1.2.3). Catalysed by phosphoribosylaminoimidazolecarboxamide formyltransferase / IMP cyclohydrolase: LPB140_00715.
  (2S,3S)-3-Hydroxy-2-methylbutanoyl-CoA <=> 2-Methylacetoacetyl-CoA. (2S,3S)-3-Hydroxy-2-methylbutanoyl-CoA + NAD+ <=> 2-Methylacetoacetyl-CoA + NADH + H+ (R04203, EC 1.1.1.35). Catalysed by 3-hydroxyacyl-CoA dehydrogenase / enoyl-CoA hydratase / 3-hydroxybutyryl-CoA epimerase: LPB140_11160.
  (2S,3S)-3-Hydroxy-2-methylbutanoyl-CoA <=> 2-Methylbut-2-enoyl-CoA. (2S,3S)-3-Hydroxy-2-methylbutanoyl-CoA <=> 2-Methylbut-2-enoyl-CoA + H2O (R04204, EC 4.2.1.17). Catalysed by enoyl-CoA hydratase: LPB140_10255; 3-hydroxyacyl-CoA dehydrogenase / enoyl-CoA hydratase / 3-hydroxybutyryl-CoA epimerase: LPB140_11160.
  2-Octaprenyl-6-methoxy-1,4-benzoquinone <=> 2-Octaprenyl-3-methyl-6-methoxy-1,4-benzoquinone. 2-Octaprenyl-6-methoxy-1,4-benzoquinone + S-Adenosyl-L-methionine <=> 2-Octaprenyl-3-methyl-6-methoxy-1,4-benzoquinone + S-Adenosyl-L-homocysteine (R04990). Catalysed by demethylmenaquinone methyltransferase / 2-methoxy-6-polyprenyl-1,4-benzoquinol methylase: ubiE.
  2-Octaprenyl-3-methyl-5-hydroxy-6-methoxy-1,4-benzoquinone <=> Ubiquinone-8. 2-Octaprenyl-3-methyl-5-hydroxy-6-methoxy-1,4-benzoquinone + S-Adenosyl-L-methionine <=> Ubiquinone-8 + S-Adenosyl-L-homocysteine (R05614, EC 2.1.1.64). Catalysed by 2-polyprenyl-6-hydroxyphenyl methylase / 3-demethylubiquinone-9 3-methyltransferase: LPB140_09995.
  Lathosterol <=> 7-Dehydrocholesterol. Lathosterol + 2 Ferrocytochrome b5 + Oxygen + 2 H+ <=> 7-Dehydrocholesterol + 2 Ferricytochrome b5 + 2 H2O (R07215, EC 1.14.19.20). Catalysed by Delta7-sterol 5-desaturase: LPB140_00885.
  UDP-glucose <=> D-Glucose 1-phosphate. UTP + D-Glucose 1-phosphate <=> Diphosphate + UDP-glucose (R00289, EC 2.7.7.9). Catalysed by UTP--glucose-1-phosphate uridylyltransferase: LPB140_11025.
  D-Fructose <=> D-Fructose 6-phosphate. ATP + D-Fructose <=> ADP + D-Fructose 6-phosphate (R00760, EC 2.7.1.4). Catalysed by fructokinase: LPB140_03615.
  Sucrose <=> D-Fructose. Sucrose + H2O <=> D-Fructose + D-Glucose (R00801, EC 3.2.1.20). Catalysed by alpha-glucosidase: LPB140_04565, LPB140_04570.
  (S)-3-Methyl-2-oxopentanoic acid + Enzyme N6-(lipoyl)lysine <=> [Dihydrolipoyllysine-residue (2-methylpropanoyl)transferase] S-(2-methylbutanoyl)dihydrolipoyllysine + CO2 (R04225, EC 1.2.4.4). Catalysed by 2-oxoisovalerate dehydrogenase E1 component subunit alpha: LPB140_06980; 2-oxoisovalerate dehydrogenase E1 component subunit beta: LPB140_06985; 2-oxoisovalerate dehydrogenase E1 component: LPB140_05495.
  Prephytoene diphosphate <=> all-trans-Phytoene + Diphosphate (R07270, EC 2.5.1.32). Catalysed by 15-cis-phytoene synthase: LPB140_00865.
  Episterol + 2 Ferrocytochrome b5 + Oxygen + 2 H+ <=> 5,7,24(28)-Ergostatrienol + 2 Ferricytochrome b5 + 2 H2O (R07505). Catalysed by Delta7-sterol 5-desaturase: LPB140_00885.
  Enzyme N6-(dihydrolipoyl)lysine + NAD+ <=> Enzyme N6-(lipoyl)lysine + NADH + H+ (R07618, EC 1.8.1.4). Catalysed by dihydrolipoyl dehydrogenase: LPB140_02955, LPB140_07610.

Other genes on the map:
  LPB140_00830: pyruvate, phosphate dikinase [K01006; EC 2.7.9.1]
  LPB140_04280: phosphate acyltransferase [K03621; EC 2.3.1.274]
  LPB140_08810: N-carbamoylputrescine amidase [K12251; EC 3.5.1.53]

The pathway described above: Biosynthesis of secondary metabolites - Sphingorhabdus lutea
KEGG pathway sphl01110

Modules complete in this genome:
  Valine/isoleucine biosynthesis, pyruvate => valine / 2-oxobutanoate => isoleucine (M00019)
  Cysteine biosynthesis, serine => cysteine (M00021)
  Shikimate pathway, phosphoenolpyruvate + erythrose-4P => chorismate (M00022)
  Tryptophan biosynthesis, chorismate => tryptophan (M00023)
  Histidine biosynthesis, PRPP => histidine (M00026)
  Glyoxylate cycle (M00012)
  Threonine biosynthesis, aspartate => homoserine => threonine (M00018)
  Lycopene biosynthesis, geranylgeranyl-PP => lycopene (M00097)
  Leucine biosynthesis, 2-oxoisovalerate => 2-oxoisocaproate (M00432)
  Zeaxanthin biosynthesis, lycopene => beta-carotene => zeaxanthin (M01045)

Related pathways:
  Glycolysis / Gluconeogenesis; Citrate cycle (TCA cycle); Pentose phosphate pathway; Ascorbate and aldarate metabolism; Mycolic acid biosynthesis; Steroid biosynthesis; Ubiquinone and other terpenoid-quinone biosynthesis; Arginine biosynthesis; Purine metabolism; Alanine, aspartate and glutamate metabolism; Glycine, serine and threonine metabolism; Monobactam biosynthesis; Cysteine and methionine metabolism; Valine, leucine and isoleucine degradation; Valine, leucine and isoleucine biosynthesis; Lysine biosynthesis; Carbapenem biosynthesis; Histidine metabolism; Tryptophan metabolism; Phenylalanine, tyrosine and tryptophan biosynthesis; Novobiocin biosynthesis; Cyanoamino acid metabolism; Starch and sucrose metabolism; Streptomycin biosynthesis; Glycerophospholipid metabolism; alpha-Linolenic acid metabolism; Glyoxylate and dicarboxylate metabolism; Butanoate metabolism; Riboflavin metabolism; Pantothenate and CoA biosynthesis; Porphyrin metabolism; Terpenoid backbone biosynthesis; Carotenoid biosynthesis; Biosynthesis of various plant secondary metabolites
